A KEGG organism pathway
Organism: Stutzerimonas zhaodongensis (Prokaryotes > Bacteria > other Gammaproteobacteria > Stutzerimonas)
Derived from the reference map by orthology, which does not show that the pathway is active here.

Reactions:
* 2-Oxo-2,3-dihydrofuran-5-acetate => 3-Oxoadipate. 2-Oxo-2,3-dihydrofuran-5-acetate + H2O <=> 3-Oxoadipate (R02991, EC 3.1.1.24). Catalysed by 3-oxoadipate enol-lactonase: pcaD (KQ248_14800).
* 2-Carboxy-2,5-dihydro-5-oxofuran-2-acetate => 2-Oxo-2,3-dihydrofuran-5-acetate. 2-Carboxy-2,5-dihydro-5-oxofuran-2-acetate <=> 2-Oxo-2,3-dihydrofuran-5-acetate + CO2 (R03470, EC 4.1.1.44). Catalysed by 4-carboxymuconolactone decarboxylase: KQ248_00475, KQ248_18135.
* Phenol => 4-Hydroxybenzoate. 4-Hydroxybenzoate <=> Phenol + CO2 (R01238, EC 4.1.1.61). Catalysed by flavin prenyltransferase: ubiX (KQ248_08855).
* epsilon-Caprolactone => 6-Hydroxyhexanoic acid. epsilon-Caprolactone + H2O <=> 6-Hydroxyhexanoic acid (R03751, EC 3.1.1.17). Catalysed by gluconolactonase: KQ248_14485.
* 1-Hydroxymethylnaphthalene => 1-Naphthaldehyde. 1-Hydroxymethylnaphthalene + NAD+ <=> 1-Naphthaldehyde + NADH + H+ (R06917, EC 1.1.1.1). Catalysed by S-(hydroxymethyl)glutathione dehydrogenase / alcohol dehydrogenase: KQ248_08210, KQ248_19610; alcohol dehydrogenase, propanol-preferring: adhP (KQ248_05760).
* (2-Naphthyl)methanol => 2-Naphthaldehyde. (2-Naphthyl)methanol + NAD+ <=> 2-Naphthaldehyde + NADH + H+ (R06927, EC 1.1.1.1). Catalysed by S-(hydroxymethyl)glutathione dehydrogenase / alcohol dehydrogenase: KQ248_08210, KQ248_19610; alcohol dehydrogenase, propanol-preferring: adhP.

Name of this pathway: Degradation of aromatic compounds - Stutzerimonas zhaodongensis
KEGG pathway pzd01220
Class: Pathway map
